Path2Models BMID000000140390: Tyrosine metabolism
Organism: Lactobacillus kefiranofaciens (strain ZW3)
7 reactions and 6 genes.
The model assigns no subsystems; reactions are grouped by the KEGG pathway of their KEGG reaction, so a group may be only a fragment of its pathway. Arrows are two-way because the pipeline did not curate directions.

- 2 H(+) + succinate(2-) + NADPH <=> 4-oxobutanoate + H2O + NADP(+) in the intracellular. Succinate-semialdehyde:NADP+ oxidoreductase (EC 1.2.1.16, 1.2.1.79), encoded by WANG_1209. KEGG R00714.
- 2 H(+) + NADH(2-) + succinate(2-) <=> 4-oxobutanoate + H2O + NAD(+) in the intracellular. Succinate-semialdehyde:NAD+ oxidoreductase (EC 1.2.1.16, 1.2.1.24), encoded by WANG_1209. KEGG R00713.
- 3,4-dihydroxyphenylethyleneglycol + NAD(+) <=> H(+) + NADH(2-) + 3,4-dihydroxymandelaldehyde in the intracellular. 3,4-dihydroxyphenylethyleneglycol:NAD+ oxidoreductase (EC 1.1.1.1), encoded by WANG_1197 or MetaCyc_GHZJ_1239_MONOMER or MetaCyc_GHZJ_1615_MONOMER. KEGG R04880.
- H(+) + H(+) + NADH(2-) + 3,4-dihydroxymandelate <=> 3,4-dihydroxymandelaldehyde + H2O + NAD(+) in the intracellular. 3,4-Dihydroxymandelaldehyde:NAD+ oxidoreductase (EC 1.2.1.3, 1.2.1.5), encoded by MetaCyc_GHZJ_1255_MONOMER. KEGG R04882.
- H(+) + NADH(2-) + (4-hydroxyphenyl)acetaldehyde <=> 2-(4-hydroxyphenyl)ethanol + NAD(+) in the intracellular. 4-Hydroxyphenylethanol:NAD+ oxidoreductase (EC 1.1.1.1, 1.1.1.90), encoded by WANG_0781 or MetaCyc_GHZJ_1239_MONOMER or MetaCyc_GHZJ_1615_MONOMER. KEGG R04304.
- 2 H(+) + NADH(2-) + vanillylmandelate <=> 3-methoxy-4-hydroxyphenylglycolaldehyde + H2O + NAD(+) in the intracellular. 3-Methoxy-4-hydroxyphenylglycolaldehyde:NAD+ oxidoreductase (EC 1.2.1.3, 1.2.1.5), encoded by MetaCyc_GHZJ_1255_MONOMER. KEGG R04891.
- 2 H(+) + NADH(2-) + (3,4-dihydroxyphenyl)acetate <=> 3,4-dihydroxyphenylacetaldehyde + H2O + NAD(+) in the intracellular. 3,4-Dihydroxyphenylacetaldehyde:NAD+ oxidoreductase (EC 1.2.1.29, 1.2.1.3, 1.2.1.5), encoded by MetaCyc_GHZJ_1255_MONOMER. KEGG R03300.

Genes: WANG_1209, WANG_1197, MetaCyc_GHZJ_1239_MONOMER, MetaCyc_GHZJ_1615_MONOMER, WANG_0781, MetaCyc_GHZJ_1255_MONOMER